One subsystem of SRR9274701.asm1 (Gibbons-Lab/2021_microbiome_course_data), a genome-scale metabolic model of an organism or community that the file does not name: 5 reactions and 4 genes.
The model file names no subsystems; reactions are grouped by the subsystem or pathway that their identifiers have in BiGG, VMH, KEGG or MetaCyc, so a group may be only a fragment of its pathway.

- H2O + Two linked disacharide pentapeptide and tripeptide murein units (uncrosslinked, middle of chain) → D-Alanine + Two linked disacharide tetrapeptide and tripeptide murein units (uncrosslinked, middle of chain) in the periplasm. Murein D,D-carboxypeptidase (murein5p3p) (periplasm) (EC 3.4.16.4), no gene assigned. MetaNetX MNXR143209.
- 2 Undecaprenyl-diphospho-N-acetylmuramoyl-(N-acetylglucosamine)-L-ala-D-glu-meso-2,6-diaminopimeloyl-D-ala-D-ala [cytosol] → 2 H+ [cytosol] + Two linked disacharide pentapeptide murein units (uncrosslinked, middle of chain) [periplasm] + 2 Undecaprenyl diphosphate [cytosol]. Murein polymerizing transglycosylase, encoded by k141_3_152 or k141_3_157 or k141_54_11 or (k141_3_152 and k141_54_11). MetaNetX MNXR143249.
- Two linked disacharide pentapeptide murein units (uncrosslinked, middle of chain) → D-Alanine + Two disacharide linked murein units, pentapeptide crosslinked tetrapeptide (A2pm->D-ala) (middle of chain) in the periplasm. Murein crosslinking transpeptidase 1A:(A2pm->D-ala) (periplasm), encoded by k141_3_157 or k141_54_11 or k141_8_16 or (k141_3_157 and k141_8_16) or (k141_3_157 and k141_54_11 and k141_8_16). MetaNetX MNXR101426.
- H2O + Two disacharide linked murein units, pentapeptide crosslinked tetrapeptide (A2pm->D-ala) (middle of chain) → D-Alanyl-D-alanine + Two disacharide linked murein units, tripeptide crosslinked tetrapeptide (A2pm->D-ala) (middle of chain) in the periplasm. Murein L,D-carboxypeptidase (murein5px4p) (periplasm) (EC 3.4.17.13), no gene assigned. MetaNetX MNXR143237.
- Two linked disacharide pentapeptide murein units (uncrosslinked, middle of chain) → D-Alanyl-D-alanine + Two disacharide linked murein units, pentapeptide corsslinked tripeptide (A2pm->A2pm) (middle of chain) in the periplasm. Murein crosslinking transpeptidase 1B:(A2pm->A2pm) (periplasm), encoded by k141_54_11. MetaNetX MNXR143204.

Subsystem: Murein Biosynthesis